v1 (niazchebuet/mazie_CH): Reactions with no subsystem (part 66 of 94)
Organism: Zea mays
2256 reactions and 3193 genes.

reaction | equation | compartment | EC | gene rule | PMID
MR00822[c] | Malonyl-[Acyl-Carrier Protein] + Eicosanoyl-CoA ⇌ CO2 + CoA + 3-Oxo-Behenoyl-Acps |  Bundle sheath cytosol | - | LOC100280787 or LOC100279707 or LOC100280787 or LOC103638222 or LOC100280787 or LOC542018 or LOC100280787 or GRMZM2G111677 or LOC100280787 or LOC100286138 or LOC100280787 or LOC100286138 or LOC100280787 or LOC100383498 or LOC100280787 or LOC100285592 or LOC100280787 or AC233893.1_FGP003 or LOC100280787 or LOC103640425 or LOC100280787 or LOC100501899 or LOC100280787 or LOC100191621 or LOC100280787 or LOC100283134 or LOC100280787 or LOC100280304 or LOC100280787 or LOC100279917 or LOC100280787 or LOC100382314 or LOC100280787 or LOC100382638 or LOC100280787 or LOC103630762 or LOC100280787 or LOC100192519 or LOC100280787 or LOC100274137 or LOC100280787 or LOC100285225 or LOC100280787 or LOC100501504 or LOC100280787 or LOC100191738 or LOC100280787 or LOC100272813 or LOC100280787 or LOC100283095 or LOC100280787 or LOC100280714 or LOC100280787 or LOC100193451 or LOC100280787 or LOC100283031 or LOC100280787 or LOC100191595 or LOC100280787 or LOC103633519 or LOC100280787 or LOC100281769 or LOC100280787 or LOC100286157 or LOC100280787 or LOC100284244 or LOC100280787 or LOC100281789 or LOC100279707 or LOC103638222 or LOC100279707 or LOC542018 or LOC100279707 or GRMZM2G111677 or LOC100279707 or LOC100286138 or LOC100279707 or LOC100286138 or LOC100279707 or LOC100383498 or LOC100279707 or LOC100285592 or LOC100279707 or AC233893.1_FGP003 or LOC100279707 or LOC103640425 or LOC100279707 or LOC100501899 or LOC100279707 or LOC100191621 or LOC100279707 or LOC100283134 or LOC100279707 or LOC100280304 or LOC100279707 or LOC100279917 or LOC100279707 or LOC100382314 or LOC100279707 or LOC100382638 or LOC100279707 or LOC103630762 or LOC100279707 or LOC100192519 or LOC100279707 or LOC100274137 or LOC100279707 or LOC100285225 or LOC100279707 or LOC100501504 or LOC100279707 or LOC100191738 or LOC100279707 or LOC100272813 or LOC100279707 or LOC100283095 or LOC100279707 or LOC100280714 or LOC100279707 or LOC100193451 or LOC100279707 or LOC100283031 or LOC100279707 or LOC100191595 or LOC100279707 or LOC103633519 or LOC100279707 or LOC100281769 or LOC100279707 or LOC100286157 or LOC100279707 or LOC100284244 or LOC100279707 or LOC100281789 or LOC103638222 or LOC542018 or LOC103638222 or GRMZM2G111677 or LOC103638222 or LOC100286138 or LOC103638222 or LOC100286138 or LOC103638222 or LOC100383498 or LOC103638222 or LOC100285592 or LOC103638222 or AC233893.1_FGP003 or LOC103638222 or LOC103640425 or LOC103638222 or LOC100501899 or LOC103638222 or LOC100191621 or LOC103638222 or LOC100283134 or LOC103638222 or LOC100280304 or LOC103638222 or LOC100279917 or LOC103638222 or LOC100382314 or LOC103638222 or LOC100382638 or LOC103638222 or LOC103630762 or LOC103638222 or LOC100192519 or LOC103638222 or LOC100274137 or LOC103638222 or LOC100285225 or LOC103638222 or LOC100501504 or LOC103638222 or LOC100191738 or LOC103638222 or LOC100272813 or LOC103638222 or LOC100283095 or LOC103638222 or LOC100280714 or LOC103638222 or LOC100193451 or LOC103638222 or LOC100283031 or LOC103638222 or LOC100191595 or LOC103638222 or LOC103633519 or LOC103638222 or LOC100281769 or LOC103638222 or LOC100286157 or LOC103638222 or LOC100284244 or LOC103638222 or LOC100281789 or LOC542018 or GRMZM2G111677 or LOC542018 or LOC100286138 or LOC542018 or LOC100286138 or LOC542018 or LOC100383498 or LOC542018 or LOC100285592 or LOC542018 or AC233893.1_FGP003 or LOC542018 or LOC103640425 or LOC542018 or LOC100501899 or LOC542018 or LOC100191621 or LOC542018 or LOC100283134 or LOC542018 or LOC100280304 or LOC542018 or LOC100279917 or LOC542018 or LOC100382314 or LOC542018 or LOC100382638 or LOC542018 or LOC103630762 or LOC542018 or LOC100192519 or LOC542018 or LOC100274137 or LOC542018 or LOC100285225 or LOC542018 or LOC100501504 or LOC542018 or LOC100191738 or LOC542018 or LOC100272813 or LOC542018 or LOC100283095 or LOC542018 or LOC100280714 or LOC542018 or LOC100193451 or LOC542018 or LOC100283031 or LOC542018 or LOC100191595 or LOC542018 or LOC103633519 or LOC542018 or LOC100281769 or LOC542018 or LOC100286157 or LOC542018 or LOC100284244 or LOC542018 or LOC100281789 or GRMZM2G111677 or LOC100286138 or GRMZM2G111677 or LOC100286138 or GRMZM2G111677 or LOC100383498 or GRMZM2G111677 or LOC100285592 or GRMZM2G111677 or AC233893.1_FGP003 or GRMZM2G111677 or LOC103640425 or GRMZM2G111677 or LOC100501899 or GRMZM2G111677 or LOC100191621 or GRMZM2G111677 or LOC100283134 or GRMZM2G111677 or LOC100280304 or GRMZM2G111677 or LOC100279917 or GRMZM2G111677 or LOC100382314 or GRMZM2G111677 or LOC100382638 or GRMZM2G111677 or LOC103630762 or GRMZM2G111677 or LOC100192519 or GRMZM2G111677 or LOC100274137 or GRMZM2G111677 or LOC100285225 or GRMZM2G111677 or LOC100501504 or GRMZM2G111677 or LOC100191738 or GRMZM2G111677 or LOC100272813 or GRMZM2G111677 or LOC100283095 or GRMZM2G111677 or LOC100280714 or GRMZM2G111677 or LOC100193451 or GRMZM2G111677 or LOC100283031 or GRMZM2G111677 or LOC100191595 or GRMZM2G111677 or LOC103633519 or GRMZM2G111677 or LOC100281769 or GRMZM2G111677 or LOC100286157 or GRMZM2G111677 or LOC100284244 or GRMZM2G111677 or LOC100281789 or LOC100286138 or LOC100286138 or LOC100286138 or LOC100383498 or LOC100286138 or LOC100285592 or LOC100286138 or AC233893.1_FGP003 or LOC100286138 or LOC103640425 or LOC100286138 or LOC100501899 or LOC100286138 or LOC100191621 or LOC100286138 or LOC100283134 or LOC100286138 or LOC100280304 or LOC100286138 or LOC100279917 or LOC100286138 or LOC100382314 or LOC100286138 or LOC100382638 or LOC100286138 or LOC103630762 or LOC100286138 or LOC100192519 or LOC100286138 or LOC100274137 or LOC100286138 or LOC100285225 or LOC100286138 or LOC100501504 or LOC100286138 or LOC100191738 or LOC100286138 or LOC100272813 or LOC100286138 or LOC100283095 or LOC100286138 or LOC100280714 or LOC100286138 or LOC100193451 or LOC100286138 or LOC100283031 or LOC100286138 or LOC100191595 or LOC100286138 or LOC103633519 or LOC100286138 or LOC100281769 or LOC100286138 or LOC100286157 or LOC100286138 or LOC100284244 or LOC100286138 or LOC100281789 or LOC100286138 or LOC100383498 or LOC100286138 or LOC100285592 or LOC100286138 or AC233893.1_FGP003 or LOC100286138 or LOC103640425 or LOC100286138 or LOC100501899 or LOC100286138 or LOC100191621 or LOC100286138 or LOC100283134 or LOC100286138 or LOC100280304 or LOC100286138 or LOC100279917 or LOC100286138 or LOC100382314 or LOC100286138 or LOC100382638 or LOC100286138 or LOC103630762 or LOC100286138 or LOC100192519 or LOC100286138 or LOC100274137 or LOC100286138 or LOC100285225 or LOC100286138 or LOC100501504 or LOC100286138 or LOC100191738 or LOC100286138 or LOC100272813 or LOC100286138 or LOC100283095 or LOC100286138 or LOC100280714 or LOC100286138 or LOC100193451 or LOC100286138 or LOC100283031 or LOC100286138 or LOC100191595 or LOC100286138 or LOC103633519 or LOC100286138 or LOC100281769 or LOC100286138 or LOC100286157 or LOC100286138 or LOC100284244 or LOC100286138 or LOC100281789 or LOC100383498 or LOC100285592 or LOC100383498 or AC233893.1_FGP003 or LOC100383498 or LOC103640425 or LOC100383498 or LOC100501899 or LOC100383498 or LOC100191621 or LOC100383498 or LOC100283134 or LOC100383498 or LOC100280304 or LOC100383498 or LOC100279917 or LOC100383498 or LOC100382314 or LOC100383498 or LOC100382638 or LOC100383498 or LOC103630762 or LOC100383498 or LOC100192519 or LOC100383498 or LOC100274137 or LOC100383498 or LOC100285225 or LOC100383498 or LOC100501504 or LOC100383498 or LOC100191738 or LOC100383498 or LOC100272813 or LOC100383498 or LOC100283095 or LOC100383498 or LOC100280714 or LOC100383498 or LOC100193451 or LOC100383498 or LOC100283031 or LOC100383498 or LOC100191595 or LOC100383498 or LOC103633519 or LOC100383498 or LOC100281769 or LOC100383498 or LOC100286157 or LOC100383498 or LOC100284244 or LOC100383498 or LOC100281789 or LOC100285592 or AC233893.1_FGP003 or LOC100285592 or LOC103640425 or LOC100285592 or LOC100501899 or LOC100285592 or LOC100191621 or LOC100285592 or LOC100283134 or LOC100285592 or LOC100280304 or LOC100285592 or LOC100279917 or LOC100285592 or LOC100382314 or LOC100285592 or LOC100382638 or LOC100285592 or LOC103630762 or LOC100285592 or LOC100192519 or LOC100285592 or LOC100274137 or LOC100285592 or LOC100285225 or LOC100285592 or LOC100501504 or LOC100285592 or LOC100191738 or LOC100285592 or LOC100272813 or LOC100285592 or LOC100283095 or LOC100285592 or LOC100280714 or LOC100285592 or LOC100193451 or LOC100285592 or LOC100283031 or LOC100285592 or LOC100191595 or LOC100285592 or LOC103633519 or LOC100285592 or LOC100281769 or LOC100285592 or LOC100286157 or LOC100285592 or LOC100284244 or LOC100285592 or LOC100281789 or AC233893.1_FGP003 or LOC103640425 or AC233893.1_FGP003 or LOC100501899 or AC233893.1_FGP003 or LOC100191621 or AC233893.1_FGP003 or LOC100283134 or AC233893.1_FGP003 or LOC100280304 or AC233893.1_FGP003 or LOC100279917 or AC233893.1_FGP003 or LOC100382314 or AC233893.1_FGP003 or LOC100382638 or AC233893.1_FGP003 or LOC103630762 or AC233893.1_FGP003 or LOC100192519 or AC233893.1_FGP003 or LOC100274137 or AC233893.1_FGP003 or LOC100285225 or AC233893.1_FGP003 or LOC100501504 or AC233893.1_FGP003 or LOC100191738 or AC233893.1_FGP003 or LOC100272813 or AC233893.1_FGP003 or LOC100283095 or AC233893.1_FGP003 or LOC100280714 or AC233893.1_FGP003 or LOC100193451 or AC233893.1_FGP003 or LOC100283031 or AC233893.1_FGP003 or LOC100191595 or AC233893.1_FGP003 or LOC103633519 or AC233893.1_FGP003 or LOC100281769 or AC233893.1_FGP003 or LOC100286157 or AC233893.1_FGP003 or LOC100284244 or AC233893.1_FGP003 or LOC100281789 or LOC103640425 or LOC100501899 or LOC103640425 or LOC100191621 or LOC103640425 or LOC100283134 or LOC103640425 or LOC100280304 or LOC103640425 or LOC100279917 or LOC103640425 or LOC100382314 or LOC103640425 or LOC100382638 or LOC103640425 or LOC103630762 or LOC103640425 or LOC100192519 or LOC103640425 or LOC100274137 or LOC103640425 or LOC100285225 or LOC103640425 or LOC100501504 or LOC103640425 or LOC100191738 or LOC103640425 or LOC100272813 or LOC103640425 or LOC100283095 or LOC103640425 or LOC100280714 or LOC103640425 or LOC100193451 or LOC103640425 or LOC100283031 or LOC103640425 or LOC100191595 or LOC103640425 or LOC103633519 or LOC103640425 or LOC100281769 or LOC103640425 or LOC100286157 or LOC103640425 or LOC100284244 or LOC103640425 or LOC100281789 or LOC100501899 or LOC100191621 or LOC100501899 or LOC100283134 or LOC100501899 or LOC100280304 or LOC100501899 or LOC100279917 or LOC100501899 or LOC100382314 or LOC100501899 or LOC100382638 or LOC100501899 or LOC103630762 or LOC100501899 or LOC100192519 or LOC100501899 or LOC100274137 or LOC100501899 or LOC100285225 or LOC100501899 or LOC100501504 or LOC100501899 or LOC100191738 or LOC100501899 or LOC100272813 or LOC100501899 or LOC100283095 or LOC100501899 or LOC100280714 or LOC100501899 or LOC100193451 or LOC100501899 or LOC100283031 or LOC100501899 or LOC100191595 or LOC100501899 or LOC103633519 or LOC100501899 or LOC100281769 or LOC100501899 or LOC100286157 or LOC100501899 or LOC100284244 or LOC100501899 or LOC100281789 or LOC100191621 or LOC100283134 or LOC100191621 or LOC100280304 or LOC100191621 or LOC100279917 or LOC100191621 or LOC100382314 or LOC100191621 or LOC100382638 or LOC100191621 or LOC103630762 or LOC100191621 or LOC100192519 or LOC100191621 or LOC100274137 or LOC100191621 or LOC100285225 or LOC100191621 or LOC100501504 or LOC100191621 or LOC100191738 or LOC100191621 or LOC100272813 or LOC100191621 or LOC100283095 or LOC100191621 or LOC100280714 or LOC100191621 or LOC100193451 or LOC100191621 or LOC100283031 or LOC100191621 or LOC100191595 or LOC100191621 or LOC103633519 or LOC100191621 or LOC100281769 or LOC100191621 or LOC100286157 or LOC100191621 or LOC100284244 or LOC100191621 or LOC100281789 or LOC100283134 or LOC100280304 or LOC100283134 or LOC100279917 or LOC100283134 or LOC100382314 or LOC100283134 or LOC100382638 or LOC100283134 or LOC103630762 or LOC100283134 or LOC100192519 or LOC100283134 or LOC100274137 or LOC100283134 or LOC100285225 or LOC100283134 or LOC100501504 or LOC100283134 or LOC100191738 or LOC100283134 or LOC100272813 or LOC100283134 or LOC100283095 or LOC100283134 or LOC100280714 or LOC100283134 or LOC100193451 or LOC100283134 or LOC100283031 or LOC100283134 or LOC100191595 or LOC100283134 or LOC103633519 or LOC100283134 or LOC100281769 or LOC100283134 or LOC100286157 or LOC100283134 or LOC100284244 or LOC100283134 or LOC100281789 or LOC100280304 or LOC100279917 or LOC100280304 or LOC100382314 or LOC100280304 or LOC100382638 or LOC100280304 or LOC103630762 or LOC100280304 or LOC100192519 or LOC100280304 or LOC100274137 or LOC100280304 or LOC100285225 or LOC100280304 or LOC100501504 or LOC100280304 or LOC100191738 or LOC100280304 or LOC100272813 or LOC100280304 or LOC100283095 or LOC100280304 or LOC100280714 or LOC100280304 or LOC100193451 or LOC100280304 or LOC100283031 or LOC100280304 or LOC100191595 or LOC100280304 or LOC103633519 or LOC100280304 or LOC100281769 or LOC100280304 or LOC100286157 or LOC100280304 or LOC100284244 or LOC100280304 or LOC100281789 or LOC100279917 or LOC100382314 or LOC100279917 or LOC100382638 or LOC100279917 or LOC103630762 or LOC100279917 or LOC100192519 or LOC100279917 or LOC100274137 or LOC100279917 or LOC100285225 or LOC100279917 or LOC100501504 or LOC100279917 or LOC100191738 or LOC100279917 or LOC100272813 or LOC100279917 or LOC100283095 or LOC100279917 or LOC100280714 or LOC100279917 or LOC100193451 or LOC100279917 or LOC100283031 or LOC100279917 or LOC100191595 or LOC100279917 or LOC103633519 or LOC100279917 or LOC100281769 or LOC100279917 or LOC100286157 or LOC100279917 or LOC100284244 or LOC100279917 or LOC100281789 or LOC100382314 or LOC100382638 or LOC100382314 or LOC103630762 or LOC100382314 or LOC100192519 or LOC100382314 or LOC100274137 or LOC100382314 or LOC100285225 or LOC100382314 or LOC100501504 or LOC100382314 or LOC100191738 or LOC100382314 or LOC100272813 or LOC100382314 or LOC100283095 or LOC100382314 or LOC100280714 or LOC100382314 or LOC100193451 or LOC100382314 or LOC100283031 or LOC100382314 or LOC100191595 or LOC100382314 or LOC103633519 or LOC100382314 or LOC100281769 or LOC100382314 or LOC100286157 or LOC100382314 or LOC100284244 or LOC100382314 or LOC100281789 or LOC100382638 or LOC103630762 or LOC100382638 or LOC100192519 or LOC100382638 or LOC100274137 or LOC100382638 or LOC100285225 or LOC100382638 or LOC100501504 or LOC100382638 or LOC100191738 or LOC100382638 or LOC100272813 or LOC100382638 or LOC100283095 or LOC100382638 or LOC100280714 or LOC100382638 or LOC100193451 or LOC100382638 or LOC100283031 or LOC100382638 or LOC100191595 or LOC100382638 or LOC103633519 or LOC100382638 or LOC100281769 or LOC100382638 or LOC100286157 or LOC100382638 or LOC100284244 or LOC100382638 or LOC100281789 or LOC103630762 or LOC100192519 or LOC103630762 or LOC100274137 or LOC103630762 or LOC100285225 or LOC103630762 or LOC100501504 or LOC103630762 or LOC100191738 or LOC103630762 or LOC100272813 or LOC103630762 or LOC100283095 or LOC103630762 or LOC100280714 or LOC103630762 or LOC100193451 or LOC103630762 or LOC100283031 or LOC103630762 or LOC100191595 or LOC103630762 or LOC103633519 or LOC103630762 or LOC100281769 or LOC103630762 or LOC100286157 or LOC103630762 or LOC100284244 or LOC103630762 or LOC100281789 or LOC100192519 or LOC100274137 or LOC100192519 or LOC100285225 or LOC100192519 or LOC100501504 or LOC100192519 or LOC100191738 or LOC100192519 or LOC100272813 or LOC100192519 or LOC100283095 or LOC100192519 or LOC100280714 or LOC100192519 or LOC100193451 or LOC100192519 or LOC100283031 or LOC100192519 or LOC100191595 or LOC100192519 or LOC103633519 or LOC100192519 or LOC100281769 or LOC100192519 or LOC100286157 or LOC100192519 or LOC100284244 or LOC100192519 or LOC100281789 or LOC100274137 or LOC100285225 or LOC100274137 or LOC100501504 or LOC100274137 or LOC100191738 or LOC100274137 or LOC100272813 or LOC100274137 or LOC100283095 or LOC100274137 or LOC100280714 or LOC100274137 or LOC100193451 or LOC100274137 or LOC100283031 or LOC100274137 or LOC100191595 or LOC100274137 or LOC103633519 or LOC100274137 or LOC100281769 or LOC100274137 or LOC100286157 or LOC100274137 or LOC100284244 or LOC100274137 or LOC100281789 or LOC100285225 or LOC100501504 or LOC100285225 or LOC100191738 or LOC100285225 or LOC100272813 or LOC100285225 or LOC100283095 or LOC100285225 or LOC100280714 or LOC100285225 or LOC100193451 or LOC100285225 or LOC100283031 or LOC100285225 or LOC100191595 or LOC100285225 or LOC103633519 or LOC100285225 or LOC100281769 or LOC100285225 or LOC100286157 or LOC100285225 or LOC100284244 or LOC100285225 or LOC100281789 or LOC100501504 or LOC100191738 or LOC100501504 or LOC100272813 or LOC100501504 or LOC100283095 or LOC100501504 or LOC100280714 or LOC100501504 or LOC100193451 or LOC100501504 or LOC100283031 or LOC100501504 or LOC100191595 or LOC100501504 or LOC103633519 or LOC100501504 or LOC100281769 or LOC100501504 or LOC100286157 or LOC100501504 or LOC100284244 or LOC100501504 or LOC100281789 or LOC100191738 or LOC100272813 or LOC100191738 or LOC100283095 or LOC100191738 or LOC100280714 or LOC100191738 or LOC100193451 or LOC100191738 or LOC100283031 or LOC100191738 or LOC100191595 or LOC100191738 or LOC103633519 or LOC100191738 or LOC100281769 or LOC100191738 or LOC100286157 or LOC100191738 or LOC100284244 or LOC100191738 or LOC100281789 or LOC100272813 or LOC100283095 or LOC100272813 or LOC100280714 or LOC100272813 or LOC100193451 or LOC100272813 or LOC100283031 or LOC100272813 or LOC100191595 or LOC100272813 or LOC103633519 or LOC100272813 or LOC100281769 or LOC100272813 or LOC100286157 or LOC100272813 or LOC100284244 or LOC100272813 or LOC100281789 or LOC100283095 or LOC100280714 or LOC100283095 or LOC100193451 or LOC100283095 or LOC100283031 or LOC100283095 or LOC100191595 or LOC100283095 or LOC103633519 or LOC100283095 or LOC100281769 or LOC100283095 or LOC100286157 or LOC100283095 or LOC100284244 or LOC100283095 or LOC100281789 or LOC100280714 or LOC100193451 or LOC100280714 or LOC100283031 or LOC100280714 or LOC100191595 or LOC100280714 or LOC103633519 or LOC100280714 or LOC100281769 or LOC100280714 or LOC100286157 or LOC100280714 or LOC100284244 or LOC100280714 or LOC100281789 or LOC100193451 or LOC100283031 or LOC100193451 or LOC100191595 or LOC100193451 or LOC103633519 or LOC100193451 or LOC100281769 or LOC100193451 or LOC100286157 or LOC100193451 or LOC100284244 or LOC100193451 or LOC100281789 or LOC100283031 or LOC100191595 or LOC100283031 or LOC103633519 or LOC100283031 or LOC100281769 or LOC100283031 or LOC100286157 or LOC100283031 or LOC100284244 or LOC100283031 or LOC100281789 or LOC100191595 or LOC103633519 or LOC100191595 or LOC100281769 or LOC100191595 or LOC100286157 or LOC100191595 or LOC100284244 or LOC100191595 or LOC100281789 or LOC103633519 or LOC100281769 or LOC103633519 or LOC100286157 or LOC103633519 or LOC100284244 or LOC103633519 or LOC100281789 or LOC100281769 or LOC100286157 or LOC100281769 or LOC100284244 or LOC100281769 or LOC100281789 or LOC100286157 or LOC100284244 or LOC100286157 or LOC100281789 or LOC100284244 or LOC100281789 | -
MR00784[c] | NADPH + 3-Oxo-Behenoyl-Acps ⇌ NADP + R-3-Hydroxybehenoyl-Acps |  Bundle sheath cytosol | - | LOC100273168 or LOC100272980 or LOC100273168 or LOC100272980 or LOC100273168 or LOC100274506 or LOC100273168 or LOC103646607 or LOC100272980 or LOC100272980 or LOC100272980 or LOC100274506 or LOC100272980 or LOC103646607 or LOC100272980 or LOC100274506 or LOC100272980 or LOC103646607 or LOC100274506 or LOC103646607 | -